One subsystem of AGORA2 Helicobacter pylori R046Wa, a genome-scale metabolic model of Helicobacter pylori R046Wa, version 2.01: 4 reactions and 3 genes.
Reactions are grouped by the subsystem they have in other AGORA2 strains.

reaction | equation | compartment | EC | gene rule | PMID
Dimethylallyltranstransferase | Dimethylallyl diphosphate + Isopentenyl diphosphate -> Geranyl diphosphate + Diphosphate | cytoplasm | 2.5.1.1 | unknown gene and OUO_RS04055 and unknown genes | -
Geranyltranstransferase | Geranyl diphosphate + Isopentenyl diphosphate -> Farnesyl diphosphate + Diphosphate | cytoplasm | 2.5.1.10 | unknown genes and OUO_RS04055 and unknown gene) or OUO_RS04055 | -
Farnesyltranstransferase (Trans, Trans, Cis-Geranylgeranyl Diphosphate-Generating) | Farnesyl diphosphate + Isopentenyl diphosphate -> Diphosphate + trans,trans,cis-Geranylgeranyl diphosphate | cytoplasm | 2.5.1.- | OUO_RS07765 | -
Squalene epoxidase (nad[c]) | H+ + NADH + O2 + squalene -> (S)-2,3-epoxysqualene + H2O + NAD+ | cytoplasm | - | sodB | -

Subsystem: Cholesterol metabolism